Valine, leucine and isoleucine biosynthesis in Thermus oshimai
Subsystem of 56957.0 (lanl/friendlyNets), a genome-scale metabolic model of Thermus oshimai. It holds 11 reactions and 9 genes.
The model file names no subsystems; reactions are grouped by the subsystem or pathway that their identifiers have in BiGG, VMH, KEGG or MetaCyc, so a group may be only a fragment of its pathway.

1. acetyl-CoA:3-methyl-2-oxobutanoate C-acetyltransferase (thioester-hydrolysing, carboxymethyl-forming) (rxn00902_c0), EC 2.3.3.13, 4.1.3.12
   H2O + Acetyl-CoA + 3-Methyl-2-oxobutanoate => 2-Isopropylmalate + CoA + H+  (cytosol)
   Genes: AFV76269.1

2. 2-Isopropylmalate hydro-lyase (rxn02789_c0), EC 4.2.1.33
   2-Isopropylmalate <=> H2O + 2-Isopropylmaleate  (cytosol)
   Genes: (AFV76290.1 and AFV76289.1) or AFV76290.1 or AFV76289.1

3. 3-Isopropylmalate hydro-lyase (rxn02811_c0), EC 4.2.1.33
   3-Isopropylmalate <=> 2-Isopropylmaleate + H2O  (cytosol)
   Genes: (AFV76290.1 and AFV76289.1) or AFV76290.1 or AFV76289.1

4. (R)-2,3-Dihydroxy-3-methylpentanoate:NADP+ oxidoreductase (isomerizing) (rxn03435_c0), EC 1.1.1.86
   2,3-Dihydroxy-3-methylvalerate + NADP <=> (R)-3-Hydroxy-3-methyl-2-oxopentanoate + NADPH + H+  (cytosol)
   Genes: AFV76270.1

5. 3-Isopropylmalate:NAD+ oxidoreductase (rxn03062_c0), EC 1.1.1.85
   NAD + 3-Isopropylmalate <=> 2-isopropyl-3-oxosuccinate + NADH + H+  (cytosol)
   Genes: AFV76291.1

6. 2-Oxo-4-methyl-3-carboxypentanoate decarboxylation (rxn01208_c0)
   H+ + 2-isopropyl-3-oxosuccinate => CO2 + 4MOP  (cytosol)

7. (R)-2,3-Dihydroxy-3-methylpentanoate hydro-lyase (rxn03437_c0), EC 4.2.1.9
   2,3-Dihydroxy-3-methylvalerate => H2O + 3MOP  (cytosol)
   Genes: AFV76295.1

8. (2R,3S)-3-methylmalate:NAD+ oxidoreductase (rxn00735_c0), EC 1.1.1.85
   NADH + CO2 + 2-Oxobutyrate <=> D-erythro-3-Methylmalate + NAD  (cytosol)
   Genes: AFV76291.1

9. (R)-2,3-Dihydroxy-3-methylbutanoate:NADP+ oxidoreductase (isomerizing) (rxn03068_c0), EC 1.1.1.86
   NADP + 2,3-Dihydroxy-isovalerate <=> 2-Oxo-3-hydroxyisovalerate + NADPH + H+  (cytosol)
   Genes: AFV76270.1

10. rxn05109 (rxn05109_c0), EC 2.3.1.182
   H2O + Pyruvate + Acetyl-CoA => D-Citramalate + CoA + H+  (cytosol)
   Genes: AFV76268.1

11. pyruvate:2-oxobutanoate acetaldehydetransferase (decarboxylating) (rxn08043_c0), EC 2.2.1.6
   Pyruvate + H+ + 2-Oxobutyrate => 2-Aceto-2-hydroxybutanoate + CO2  (cytosol)
   Genes: AFV76272.1 or AFV76271.1

Genes: AFV76269.1, AFV76270.1, AFV76290.1, AFV76289.1, AFV76291.1, AFV76295.1, AFV76268.1, AFV76272.1, AFV76271.1